# Cardiolipin Biosynthesis CL(18:0/16:0/18:4(6Z,9Z,12Z,15Z)/20:5(5Z,8Z,11Z,14Z,17Z)) (SMP0212098)

Organism: Homo sapiens
Category: Metabolite Pathway / Metabolic

## Summary
Cardiolipin (CL) is an important component of the inner mitochondrial membrane where it constitutes about 20% of the total lipid composition. It is essential for the optimal function of numerous enzymes that are involved in mitochondrial energy metabolism (Wikipedia). Cardiolipin biosynthesis occurs mainly in the mitochondria, but there also exists an alternative synthesis route for CDP-diacylglycerol that takes place in the endoplasmic reticulum. This second route may supplement this pathway. All membrane-localized enzymes are coloured dark green in the image. First, dihydroxyacetone phosphate (or glycerone phosphate) from glycolysis is used by the cytosolic enzyme glycerol-3-phosphate dehydrogenase [NAD(+)] to synthesize sn-glycerol 3-phosphate. Second, the mitochondrial outer membrane enzyme glycerol-3-phosphate acyltransferase esterifies an acyl-group to the sn-1 position of sn-glycerol 3-phosphate to form 1-acyl-sn-glycerol 3-phosphate (lysophosphatidic acid or LPA). Third, the enzyme 1-acyl-sn-glycerol-3-phosphate acyltransferase converts LPA into phosphatidic acid (PA or 1,2-diacyl-sn-glycerol 3-phosphate) by esterifying an acyl-group to the sn-2 position of the glycerol backbone. PA is then transferred to the inner mitochondrial membrane to continue cardiolipin synthesis. Fourth, magnesium-dependent phosphatidate cytidylyltransferase catalyzes the conversion of PA into CDP-diacylglycerol. Fifth, CDP-diacylglycerol--glycerol-3-phosphate 3-phosphatidyltransferase synthesizes phosphatidylglycerophosphate (PGP). Sixth, phosphatidylglycerophosphatase and protein-tyrosine phosphatase dephosphorylates PGP to form phosphatidylglycerol (PG). Last, cardiolipin synthase catalyzes the synthesis of cardiolipin by transferring a phosphatidyl group from a second CDP-diacylglycerol to PG. It requires a divalent metal cation cofactor.

## Reactions among these elements
1. Cytidine triphosphate + PA(18:0/16:0) => Pyrophosphate + CDP-DG(18:0/16:0); catalyst: Phosphatidate cytidylyltransferase 2 (CDS2)
2. Dihydroxyacetone phosphate + NADH => Glycerol 3-phosphate + NAD; catalyst: Glycerol-3-phosphate dehydrogenase [NAD(+)], cytoplasmic (GPD1)
3. CDP-DG(18:0/16:0) + Glycerol 3-phosphate => PGP(18:0/16:0) + Cytidine monophosphate; catalyst: CDP-diacylglycerol--glycerol-3-phosphate 3-phosphatidyltransferase, mitochondrial (PGS1)

## Proteins
Glycerol-3-phosphate dehydrogenase [NAD(+)], cytoplasmic (GPD1, P21695); 1-Acyl-sn-glycerol-3-phosphate acyltransferase epsilon (AGPAT5, Q9NUQ2); Phosphatidate cytidylyltransferase 2 (CDS2, O95674); CDP-diacylglycerol--glycerol-3-phosphate 3-phosphatidyltransferase, mitochondrial (PGS1, Q32NB8); Phosphatidylglycerophosphatase and protein-tyrosine phosphatase 1 (PTPMT1, Q8WUK0); Cardiolipin synthase (CRLS1, Q9UJA2); Glycerol-3-phosphate acyltransferase

## Genes in the diagram
GPAM

## Metabolites
CDP-DG(18:0/16:0); Coenzyme A; Cytidine monophosphate; Cytidine triphosphate; Dihydroxyacetone phosphate; Glycerol 3-phosphate; Heptadecanoyl-CoA; Hydrogen Ion; LysoPA(18:0/0:0); NAD; NADH; PA(18:0/16:0); PG(16:0/16:0); PGP(18:0/16:0); Phosphate; Pyrophosphate; Water

## References
PMID 16678169, PMID 21173190, PMID 22409430, PMID 18238778, PMID 16460752, PMID 24549054, PMID 7772607, PMID 14702039, PMID 17974005